AGORA2 Escherichia coli EC1849: Ascorbate and aldarate metabolism
Organism: Escherichia coli EC1849
8 reactions and 13 genes.

1. 2-Dehydro-3-deoxy-L-arabinonate hydro-lyase (2DDPENTHL), EC 4.2.1.43
   2-Dehydro-3-deoxy-L-pentonate => 2,5-Dioxopentanoate + H2O  (cytosol)
   Genes: WP_000169624.1 or BD85_RS12745 or WP_000048190.1 or BD85_RS12660

2. L-ascorbate 6-phosphate lactonase (ASCBPL), EC 3.1.1.-
   L-ascorbate-6-phosphate + H2O => 3-keto-L-gulonate-6-phosphate + H+  (cytosol)
   Genes: BD85_RS01300

3. galactarate dehydratase (GALCTD), EC 4.2.1.42
   D-Galactarate => 5-Dehydro-4-deoxy-D-glucarate + H2O  (cytosol)
   Genes: BD85_RS06945 or (BD85_RS03385 or WP_001226597.1)

4. 5-dehydro-4-deoxyglucarate aldolase (GLCRAL), EC 4.1.2.20
   5-Dehydro-4-deoxy-D-glucarate => 2-Hydroxy-3-oxopropanoate + Pyruvate  (cytosol)
   Genes: BD85_RS06955

5. 2-dehydro-3-deoxyglucarate aldolase (EC 4.1.2.20) (2DH3DGLCA)
   2-Hydroxy-3-oxopropanoate + Pyruvate <=> 2-Dehydro-3-deoxy-D-glucarate  (cytosol)
   Genes: BD85_RS06955

6. glucarate dehydratase (GLCRD), EC 4.2.1.40
   D-glucarate(2-) => 5-Dehydro-4-deoxy-D-glucarate + H2O  (cytosol)
   Genes: WP_000098255.1 or BD85_RS08625 or WP_000250627.1

7. D-glucarate hydro-lyase (GLCRHL), EC 4.2.1.40
   D-glucarate(2-) => 2-Dehydro-3-deoxy-D-glucarate + H2O  (cytosol)
   Genes: WP_000250627.1 or BD85_RS08625 or WP_000098255.1

8. L-Gulono-1,4-lactone lactonohydrolase (LGCN14LACH)
   L-gulono-1,4-lactone + H2O <=> L-gulonate + H+  (cytosol)
   Genes: WP_000635546.1

Genes: WP_000169624.1, BD85_RS12745, WP_000048190.1, BD85_RS12660, BD85_RS06955, BD85_RS01300, BD85_RS06945, BD85_RS03385, WP_001226597.1, WP_000098255.1, BD85_RS08625, WP_000250627.1, WP_000635546.1